iEde2091 (ssbio/E_dermatitidis_model): Drug metabolism - cytochrome P450
Organism: an organism or community that the file does not name
10 reactions.
The model file names no subsystems; reactions are grouped by the subsystem or pathway that their identifiers have in BiGG, VMH, KEGG or MetaCyc, so a group may be only a fragment of its pathway.

1. rxn11840 (R08312__im)
   O2 + H+ + NADPH + Carbamazepine <=> H2O + NADP + Carbamazepine epoxide  (mitochondrial intermembrane space)

2. rxn11870 (R08343__im)
   Citalopram <=> Demethylcitalopram  (mitochondrial intermembrane space)

3. rxn11872 (R08345__im)
   Demethylcitalopram <=> Didemethylcitalopram  (mitochondrial intermembrane space)

4. rxn11871 (R08344__im)
   Citalopram <=> Citalopram N-oxide  (mitochondrial intermembrane space)

5. rxn11814 (R08286__im)
   Ifosfamide <=> 3-Dechloroethylifosfamide + 2-Chloroethanal  (mitochondrial intermembrane space)

6. rxn11815 (R08287__im)
   Ifosfamide <=> 2-Chloroethanal + 2-Dechloroethylifosfamide  (mitochondrial intermembrane space)

7. rxn11821 (R08293__im)
   Lidocaine <=> Monoethylglycinexylidide  (mitochondrial intermembrane space)

8. rxn11822 (R08294__im)
   O2 + H+ + NADPH + Lidocaine <=> H2O + NADP + 3-Hydroxylidocaine  (mitochondrial intermembrane space)

9. rxn11992 (R03697__im)
   H2O + Oxidized flavoprotein + Formaldehyde + Morphine <=> O2 + Reduced flavoprotein + Codeine  (mitochondrial intermembrane space)

10. rxn12032 (R08265__im)
   O2 + Reduced flavoprotein + Morphine <=> H2O + Oxidized flavoprotein + Formaldehyde + Normorphine  (mitochondrial intermembrane space)